Limosilactobacillus_mucosae_MAG_01_testmultiplegenomes (TheMEMOLab/SalmonMicrobialGenomeAtlas_SMGA): CoA synthesis
Organism: Limosilactobacillus mucosae
8 reactions and 3 genes.

1. acyl-carrier protein synthase, EC 2.7.8.7
   apoprotein + Coenzyme A => acyl carrier protein + proton + adenosine 3,5-bismonophosphate(4-)  (cytosol)

2. 2 dehydropantoate 2 reductase
   2-Dehydropantoate + proton + Nicotinamide adenine dinucleotide phosphate - reduced <=> Nicotinamide adenine dinucleotide phosphate + (R)-Pantoate  (cytosol)
   Genes: Limosilactobacillus_mucosae_MAG_01__testmultiplegenomes.RAST.CDS.182

3. Pantothenate Kinase, EC 2.7.1.33
   ATP + (R)-Pantothenate => D-4-Phosphopantothenate + ADP + proton  (cytosol)

4. Phosphopantothenate-Cysteine Ligase, EC 6.3.2, 6.3.2.5
   D-4-Phosphopantothenate + ATP + L-cysteine => N-((R)-4-Phosphopantothenoyl)-L-cysteine + AMP + proton + Diphosphate  (cytosol)
   Genes: Limosilactobacillus_mucosae_MAG_01__testmultiplegenomes.RAST.CDS.128

5. Phosphopantothenoylcysteine Decarboxylase, EC 4.1.1.36
   N-((R)-4-Phosphopantothenoyl)-L-cysteine + proton => Carbon dioxide + Pantetheine 4-phosphate  (cytosol)
   Genes: Limosilactobacillus_mucosae_MAG_01__testmultiplegenomes.RAST.CDS.128

6. Phosphopantetheine Adenylyltransferase (Ec 2.7.7.3)
   ATP + proton + Pantetheine 4-phosphate => Dephospho-CoA + Diphosphate  (cytosol)

7. Dephospho Coenzyme A Kinase, EC 2.7.1.24
   ATP + Dephospho-CoA => ADP + Coenzyme A + proton  (cytosol)
   Genes: Limosilactobacillus_mucosae_MAG_01__testmultiplegenomes.RAST.CDS.472

8. (R)-4-Phosphopantothenate:L-Cysteine Ligase Ec:6.3.2.5
   D-4-Phosphopantothenate + CTP + L-cysteine => N-((R)-4-Phosphopantothenoyl)-L-cysteine + CMP + proton + Diphosphate  (cytosol)
   Genes: Limosilactobacillus_mucosae_MAG_01__testmultiplegenomes.RAST.CDS.128